Cardiolipin Biosynthesis CL(12:0/i-16:0/i-24:0/i-24:0) (SMP0194386)

Organism: Homo sapiens
Category: Metabolite Pathway / Metabolic

Description
Cardiolipin (CL) is an important component of the inner mitochondrial membrane where it constitutes about 20% of the total lipid composition. It is essential for the optimal function of numerous enzymes that are involved in mitochondrial energy metabolism (Wikipedia). Cardiolipin biosynthesis occurs mainly in the mitochondria, but there also exists an alternative synthesis route for CDP-diacylglycerol that takes place in the endoplasmic reticulum. This second route may supplement this pathway. All membrane-localized enzymes are coloured dark green in the image. First, dihydroxyacetone phosphate (or glycerone phosphate) from glycolysis is used by the cytosolic enzyme glycerol-3-phosphate dehydrogenase [NAD(+)] to synthesize sn-glycerol 3-phosphate. Second, the mitochondrial outer membrane enzyme glycerol-3-phosphate acyltransferase esterifies an acyl-group to the sn-1 position of sn-glycerol 3-phosphate to form 1-acyl-sn-glycerol 3-phosphate (lysophosphatidic acid or LPA). Third, the enzyme 1-acyl-sn-glycerol-3-phosphate acyltransferase converts LPA into phosphatidic acid (PA or 1,2-diacyl-sn-glycerol 3-phosphate) by esterifying an acyl-group to the sn-2 position of the glycerol backbone. PA is then transferred to the inner mitochondrial membrane to continue cardiolipin synthesis. Fourth, magnesium-dependent phosphatidate cytidylyltransferase catalyzes the conversion of PA into CDP-diacylglycerol. Fifth, CDP-diacylglycerol--glycerol-3-phosphate 3-phosphatidyltransferase synthesizes phosphatidylglycerophosphate (PGP). Sixth, phosphatidylglycerophosphatase and protein-tyrosine phosphatase dephosphorylates PGP to form phosphatidylglycerol (PG). Last, cardiolipin synthase catalyzes the synthesis of cardiolipin by transferring a phosphatidyl group from a second CDP-diacylglycerol to PG. It requires a divalent metal cation cofactor.

Reactions among these elements
1. Dihydroxyacetone phosphate + NADH => Glycerol 3-phosphate + NAD; enzyme: Glycerol-3-phosphate dehydrogenase [NAD(+)], cytoplasmic (GPD1)
2. Lauroyl-CoA + Glycerol 3-phosphate => Coenzyme A + LysoPA(12:0/0:0); enzyme: Glycerol-3-phosphate acyltransferase (GPAM), glycerol-3-phosphate acyltransferase

Proteins
Glycerol-3-phosphate dehydrogenase [NAD(+)], cytoplasmic (GPD1, P21695); 1-Acyl-sn-glycerol-3-phosphate acyltransferase epsilon (AGPAT5, Q9NUQ2); Phosphatidate cytidylyltransferase 2 (CDS2, O95674); CDP-diacylglycerol--glycerol-3-phosphate 3-phosphatidyltransferase, mitochondrial (PGS1, Q32NB8); Phosphatidylglycerophosphatase and protein-tyrosine phosphatase 1 (PTPMT1, Q8WUK0); Cardiolipin synthase (CRLS1, Q9UJA2); Glycerol-3-phosphate acyltransferase

Genes in the diagram
GPAM

Metabolites
CDP-DG(i-24:0/i-24:0); Coenzyme A; Cytidine monophosphate; Cytidine triphosphate; Dihydroxyacetone phosphate; Glycerol 3-phosphate; Hydrogen Ion; Isohexadecanoyl-CoA; Lauroyl-CoA; LysoPA(12:0/0:0); NAD; NADH; PG(16:0/16:0); Phosphate; Pyrophosphate; Water

References
PMID 16678169, PMID 21173190, PMID 22409430, PMID 16460752, PMID 24549054, PMID 7772607, PMID 14702039, PMID 17974005